Butanoate metabolism in Bdellovibrio bacteriovorus (strain ATCC 15356 / DSM 50701 / NCIB 9529 / HD100)
Subsystem of Path2Models BMID000000140235, a genome-scale metabolic model of Bdellovibrio bacteriovorus (strain ATCC 15356 / DSM 50701 / NCIB 9529 / HD100). It holds 17 reactions and 21 genes.
The model assigns no subsystems; reactions are grouped by the KEGG pathway of their KEGG reaction, so a group may be only a fragment of its pathway. Arrows are two-way because the pipeline did not curate directions.

- H(+) + crotonoyl-CoA(4-) + FADH2 <-> H(+) + butanoyl-CoA + FAD in the intracellular. Butanoyl-CoA:oxygen 2-oxidoreductase (EC 1.3.3.6, 1.3.8.1, 1.3.8.7, 1.3.99.-, 1.3.99.2, 1.3.99.3), encoded by BD_RS09940 [Bd2174] or BD_RS08990 [Bd1973].
- H(+) + NADH(2-) + crotonoyl-CoA(4-) <-> butanoyl-CoA + NAD(+) in the intracellular. Butanoyl-CoA:(acceptor) 2,3-oxidoreductase (EC 1.3.1.44, 1.3.8.1, 1.3.99.2), encoded by BD_RS08990 [Bd1973] or BD_RS09940 [Bd2174].
- H(+) + NADH(2-) + acetoacetyl-CoA(4-) <-> (S)-3-hydroxybutanoyl-CoA(4-) + NAD(+) in the intracellular. (S)-3-Hydroxybutanoyl-CoA:NAD+ oxidoreductase (EC 1.1.1.157, 1.1.1.211, 1.1.1.35), encoded by BD_RS08370 [Bd1836] or BD_RS08425 [Bd1850].
- H2O + crotonoyl-CoA(4-) <-> (S)-3-hydroxybutanoyl-CoA(4-) in the intracellular. (S)-3-Hydroxybutanoyl-CoA hydro-lyase (EC 4.2.1.-, 4.2.1.116, 4.2.1.17, 4.2.1.55), encoded by BD_RS08370 [Bd1836] or BD_RS08430 [Bd1852].
- (R)-3-hydroxybutanoyl-CoA(4-) <-> (S)-3-hydroxybutanoyl-CoA(4-) in the intracellular. (S)-3-Hydroxybutanoyl-CoA 3-epimerase (EC 5.1.2.3), encoded by BD_RS08370 [Bd1836].
- H(+) + acetoacetyl-CoA(4-) + NADPH <-> (S)-3-hydroxybutanoyl-CoA(4-) + NADP(+) in the intracellular. (S)-3-Hydroxybutanoyl-CoA:NADP+ oxidoreductase (EC 1.1.1.157, 1.1.1.35), encoded by BD_RS08425 [Bd1850] or BD_RS08370 [Bd1836].
- 2 H(+) + succinate(2-) + NADPH <-> 4-oxobutanoate + H2O + NADP(+) in the intracellular. Succinate-semialdehyde:NADP+ oxidoreductase (EC 1.2.1.16, 1.2.1.79), encoded by BD_RS08760 [Bd1926].
- H(+) + butanal + NADPH <-> butan-1-ol + NADP(+) in the intracellular. R03545 (EC 1.1.1.-), encoded by BD_RS03725 [Bd0814] or BD_RS04550 [Bd0989] or BD_RS10270 [Bd2246].
- H(+) + NADH(2-) + butanal <-> butan-1-ol + NAD(+) in the intracellular. R03544 (EC 1.1.1.-), encoded by BD_RS03725 [Bd0814] or BD_RS04550 [Bd0989] or BD_RS10270 [Bd2246].
- 2 H(+) + NADH(2-) + succinate(2-) <-> 4-oxobutanoate + H2O + NAD(+) in the intracellular. Succinate-semialdehyde:NAD+ oxidoreductase (EC 1.2.1.16, 1.2.1.24), encoded by BD_RS08760 [Bd1926].
- acetoacetate + succinyl-CoA(5-) <-> acetoacetyl-CoA(4-) + succinate(2-) in the intracellular. succinyl-CoA:acetoacetate CoA-transferase (EC 2.8.3.5), encoded by BD_RS09570 [Bd2096] or BD_RS09575 [Bd2097].
- CoA + acetoacetyl-CoA(4-) <-> 2 acetyl-CoA(4-) in the intracellular. Acetyl-CoA:acetyl-CoA C-acetyltransferase (EC 2.3.1.16, 2.3.1.9), encoded by BD_RS01860 [Bd0404] or BD_RS09450 [Bd2070] or BD_RS09565 [Bd2095].
- acetoacetate + acetyl-CoA(4-) <-> (3S)-3-hydroxy-3-methylglutaryl-CoA(5-) in the intracellular. (S)-3-hydroxy-3-methylglutaryl-CoA acetoacetate-lyase (acetyl-CoA-forming) (EC 4.1.3.4), encoded by BD_RS16365 [Bd3576].
- CoA + pyruvate <-> acetyl-CoA(4-) + formate in the intracellular. Acetyl-CoA:formate C-acetyltransferase (EC 1.97.1.4, 2.3.1.54), encoded by BD_RS01815 [Bd0394] or lpdA [Bd0778] or BD_RS03565 [Bd0779] or lpdA [Bd2731].
- H(+) + CO(2) + reduced ferredoxin + acetyl-CoA(4-) <-> CoA + oxidized ferredoxin + pyruvate in the intracellular. pyruvate:ferredoxin 2-oxidoreductase (CoA-acetylating) (EC 1.2.7.-, 1.2.7.1), encoded by BD_RS01815 [Bd0394] or lpdA [Bd0778] or BD_RS03565 [Bd0779] or lpdA [Bd2731].
- succinate(2-) + Ubiquinone <-> Ubiquinol + fumarate(2-) in the intracellular. Succinate:ubiquinone oxidoreductase (EC 1.3.5.1), encoded by BD_RS00110 [Bd0024] or BD_RS00115 [Bd0025] or BD_RS00120 [Bd0026].
- H2O + crotonoyl-CoA(4-) <-> (R)-3-hydroxybutanoyl-CoA(4-) in the intracellular. (3R)-3-Hydroxybutanoyl-CoA hydro-lyase (EC 1.1.1.36, 4.2.1.55), encoded by BD_RS08430 [Bd1852].